AGORA2 Staphylococcus aureus subsp aureus 21310: Fatty acid synthesis
Organism: Staphylococcus aureus subsp aureus 21310
124 reactions and 10 genes.

1. 2-methylpropionyl-ACPmalonyl-[acyl-carrier-protein] C-acyltransferase (decarboxylating) (3OAS2M3), EC 2.3.1.41
   2-methylpropionyl-ACP,isobutyryl-ACP + H+ + Malonyl-[acyl-carrier protein] → 4-methyl-3-oxo-pentanoyl-ACP + acyl carrier protein + CO2  (cytosol)
   Genes: SA21310_RS12210 and SA21310_RS12205

2. 4-methyl-3-oxo-pentanoyl-ACPNADP+ oxidoreductase (3OAR4M5), EC 1.1.1.100
   4-methyl-3-oxo-pentanoyl-ACP + H+ + NADPH ⇌ 4-methyl-3-hydroxy-pentanoyl-ACP + NADP+  (cytosol)
   Genes: SA21310_RS04655

3. 3-methylbutanoyl-ACPmalonyl-[acyl-carrier-protein] C-acyltransferase (decarboxylating) (3OAS3M4), EC 2.3.1.41
   3-methylbutanoyl-ACP,isovaleryl-ACP + H+ + Malonyl-[acyl-carrier protein] → 5-methyl-3-oxo-hexanoyl-ACP + acyl carrier protein + CO2  (cytosol)
   Genes: SA21310_RS12210 and SA21310_RS12205

4. 5-methyl-3-oxo-hexanoyl-ACPNADP+ oxidoreductase (3OAR5M6), EC 1.1.1.100
   5-methyl-3-oxo-hexanoyl-ACP + H+ + NADPH ⇌ 5-methyl-3-hydroxy-hexanoyl-ACP + NADP+  (cytosol)
   Genes: SA21310_RS04655

5. 5-methyl-3-hydroxy-hexanoyl-ACP hydro-lyase (3HAD5M6), EC 4.2.1.59
   5-methyl-3-hydroxy-hexanoyl-ACP → 5-methyl-trans-hex-2-enoyl-ACP + H2O  (cytosol)

6. 5-methyl-trans-hex-2-enoyl-ACPNAD+ oxidoreductase (A-specific) (EAR5M6x), EC 1.3.1.9
   5-methyl-trans-hex-2-enoyl-ACP + H+ + NADH → 5-methyl-hexanoyl-ACP + NAD+  (cytosol)
   Genes: SA21310_RS14755

7. 5-methyl-hexanoyl-ACPmalonyl-[acyl-carrier-protein] C-acyltransferase (decarboxylating) (3OAS5M6), EC 2.3.1.41
   5-methyl-hexanoyl-ACP + H+ + Malonyl-[acyl-carrier protein] → 7-methyl-3-oxo-octanoyl-ACP + acyl carrier protein + CO2  (cytosol)
   Genes: SA21310_RS12210 and SA21310_RS12205

8. 7-methyl-3-oxo-octanoyl-ACPNADP+ oxidoreductase (3OAR7M8), EC 1.1.1.100
   7-methyl-3-oxo-octanoyl-ACP + H+ + NADPH ⇌ 7-methyl-3-hydroxy-octanoyl-ACP + NADP+  (cytosol)
   Genes: SA21310_RS04655

9. 7-methyl-3-hydroxy-octanoyl-ACP hydro-lyase (3HAD7M8), EC 4.2.1.59
   7-methyl-3-hydroxy-octanoyl-ACP → 7-methyl-trans-oct-2-enoyl-ACP + H2O  (cytosol)

10. 7-methyl-trans-oct-2-enoyl-ACPNAD+ oxidoreductase (A-specific) (EAR7M8x), EC 1.3.1.9
   7-methyl-trans-oct-2-enoyl-ACP + H+ + NADH → 7-methyl-octanoyl-ACP + NAD+  (cytosol)
   Genes: SA21310_RS14755

11. 7-methyl-octanoyl-ACPmalonyl-[acyl-carrier-protein] C-acyltransferase (decarboxylating) (3OAS7M8), EC 2.3.1.41
   7-methyl-octanoyl-ACP + H+ + Malonyl-[acyl-carrier protein] → 9-methyl-3-oxo-decanoyl-ACP + acyl carrier protein + CO2  (cytosol)
   Genes: SA21310_RS12205 and SA21310_RS12210

12. 9-methyl-3-oxo-decanoyl-ACPNADP+ oxidoreductase (3OAR9M10), EC 1.1.1.100
   9-methyl-3-oxo-decanoyl-ACP + H+ + NADPH ⇌ 9-methyl-3-hydroxy-decanoyl-ACP + NADP+  (cytosol)
   Genes: SA21310_RS04655

13. 9-methyl-3-hydroxy-decanoyl-ACP hydro-lyase (3HAD9M10), EC 4.2.1.59
   9-methyl-3-hydroxy-decanoyl-ACP → 9-methyl-trans-dec-2-enoyl-ACP + H2O  (cytosol)

14. 9-methyl-trans-dec-2-enoyl-ACPNAD+ oxidoreductase (A-specific) (EAR9M10x), EC 1.3.1.9
   9-methyl-trans-dec-2-enoyl-ACP + H+ + NADH → 9-methyl-decanoyl-ACP + NAD+  (cytosol)
   Genes: SA21310_RS14755

15. 9-methyl-decanoyl-ACPmalonyl-[acyl-carrier-protein] C-acyltransferase (decarboxylating) (3OAS9M10), EC 2.3.1.41
   9-methyl-decanoyl-ACP + H+ + Malonyl-[acyl-carrier protein] → 11-methyl-3-oxo-dodecanoyl-ACP + acyl carrier protein + CO2  (cytosol)
   Genes: SA21310_RS12210 and SA21310_RS12205

16. 11-methyl-3-oxo-dodecanoyl-ACPNADP+ oxidoreductase (3OAR11M12), EC 1.1.1.100
   11-methyl-3-oxo-dodecanoyl-ACP + H+ + NADPH ⇌ 11-methyl-3-hydroxy-dodecanoyl-ACP + NADP+  (cytosol)
   Genes: SA21310_RS04655

17. 11-methyl-3-hydroxy-dodecanoyl-ACP hydro-lyase (3HAD11M12), EC 4.2.1.59
   11-methyl-3-hydroxy-dodecanoyl-ACP → 11-methyl-trans-dodec-2-enoyl-ACP + H2O  (cytosol)

18. 11-methyl-trans-dodec-2-enoyl-ACPNAD+ oxidoreductase (A-specific) (EAR11M12x), EC 1.3.1.9
   11-methyl-trans-dodec-2-enoyl-ACP + H+ + NADH → 11-methyl-dodecanoyl-ACP + NAD+  (cytosol)
   Genes: SA21310_RS14755

19. 11-methyl-dodecanoyl-ACPmalonyl-[acyl-carrier-protein] C-acyltransferase (decarboxylating) (3OAS11M12), EC 2.3.1.41
   11-methyl-dodecanoyl-ACP + H+ + Malonyl-[acyl-carrier protein] → 13-methyl-3-oxo-tetra-decanoyl-ACP + acyl carrier protein + CO2  (cytosol)
   Genes: SA21310_RS12205 and SA21310_RS12210

20. 13-methyl-3-oxo-tetra-decanoyl-ACPNADP+ oxidoreductase (3OAR13M14), EC 1.1.1.100
   13-methyl-3-oxo-tetra-decanoyl-ACP + H+ + NADPH ⇌ 13-methyl-3-hydroxy-tetra-decanoyl-ACP + NADP+  (cytosol)
   Genes: SA21310_RS04655

21. 13-methyl-3-hydroxy-tetra-decanoyl-ACP hydro-lyase (3HAD13M14), EC 4.2.1.59
   13-methyl-3-hydroxy-tetra-decanoyl-ACP → 13-methyl-trans-tetra-dec-2-enoyl-ACP + H2O  (cytosol)

22. 13-methyl-trans-tetra-dec-2-enoyl-ACPNAD+ oxidoreductase (A-specific) (EAR13M14x), EC 1.3.1.9
   13-methyl-trans-tetra-dec-2-enoyl-ACP + H+ + NADH → 13-methyl-tetra-decanoyl-ACP + NAD+  (cytosol)
   Genes: SA21310_RS14755

23. 13-methyl-tetra-decanoyl-ACPmalonyl-[acyl-carrier-protein] C-acyltransferase (decarboxylating) (3OAS13M14), EC 2.3.1.41
   13-methyl-tetra-decanoyl-ACP + H+ + Malonyl-[acyl-carrier protein] → 15-methyl-3-oxo-hexa-decanoyl-ACP + acyl carrier protein + CO2  (cytosol)
   Genes: SA21310_RS12205 and SA21310_RS12210

24. 15-methyl-3-oxo-hexa-decanoyl-ACPNADP+ oxidoreductase (3OAR15M16), EC 1.1.1.100
   15-methyl-3-oxo-hexa-decanoyl-ACP + H+ + NADPH ⇌ 15-methyl-3-hydroxy-hexa-decanoyl-ACP + NADP+  (cytosol)
   Genes: SA21310_RS04655

25. 15-methyl-3-hydroxy-hexa-decanoyl-ACP hydro-lyase (3HAD15M16), EC 4.2.1.59
   15-methyl-3-hydroxy-hexa-decanoyl-ACP → 15-methyl-trans-hexa-dec-2-enoyl-ACP + H2O  (cytosol)

26. 15-methyl-trans-hexa-dec-2-enoyl-ACPNAD+ oxidoreductase (A-specific) (EAR15M16x), EC 1.3.1.9
   15-methyl-trans-hexa-dec-2-enoyl-ACP + H+ + NADH → 15-methyl-hexa-decanoyl-ACP + NAD+  (cytosol)
   Genes: SA21310_RS14755

27. 4-methyl-3-oxo-hexanoyl-ACPmalonyl-[acyl-carrier-protein] C-acyltransferase (decarboxylating) (3OAS4M3O6), EC 2.3.1.41
   2-methylbutanoyl-ACP,2-methylbutyryl-ACP + H+ + Malonyl-[acyl-carrier protein] → 4-methyl-3-oxo-hexanoyl-ACP + acyl carrier protein + CO2  (cytosol)
   Genes: SA21310_RS12205 and SA21310_RS12210

28. 4-methyl-3-oxo-hexanoyl-ACPNADP+ oxidoreductase (3OAR4M6), EC 1.1.1.100
   4-methyl-3-oxo-hexanoyl-ACP + H+ + NADPH ⇌ 4-methyl-3-hydroxy-hexanoyl-ACP + NADP+  (cytosol)
   Genes: SA21310_RS04655

29. 4-methyl-3-hydroxy-hexanoyl-ACP hydro-lyase (3HAD4M6), EC 4.2.1.59
   4-methyl-3-hydroxy-hexanoyl-ACP → 4-methyl-trans-hex-2-enoyl-ACP + H2O  (cytosol)

30. 4-methyl-trans-hex-2-enoyl-ACPNAD+ oxidoreductase (A-specific) (EAR4M6x), EC 1.3.1.9
   4-methyl-trans-hex-2-enoyl-ACP + H+ + NADH → 4-methyl-hexanoyl-ACP + NAD+  (cytosol)
   Genes: SA21310_RS14755

31. 4-methyl-hexanoyl-ACPmalonyl-[acyl-carrier-protein] C-acyltransferase (decarboxylating) (3OAS4M6), EC 2.3.1.41
   4-methyl-hexanoyl-ACP + H+ + Malonyl-[acyl-carrier protein] → 6-methyl-3-oxo-octanoyl-ACP + acyl carrier protein + CO2  (cytosol)
   Genes: SA21310_RS12210 and SA21310_RS12205

32. 6-methyl-3-oxo-octanoyl-ACPNADP+ oxidoreductase (3OAR6M8), EC 1.1.1.100
   6-methyl-3-oxo-octanoyl-ACP + H+ + NADPH ⇌ 6-methyl-3-hydroxy-octanoyl-ACP + NADP+  (cytosol)
   Genes: SA21310_RS04655

33. 6-methyl-3-hydroxy-octanoyl-ACP hydro-lyase (3HAD6M8), EC 4.2.1.59
   6-methyl-3-hydroxy-octanoyl-ACP → 6-methyl-trans-oct-2-enoyl-ACP + H2O  (cytosol)

34. 6-methyl-trans-oct-2-enoyl-ACPNAD+ oxidoreductase (A-specific) (EAR6M8x), EC 1.3.1.9
   6-methyl-trans-oct-2-enoyl-ACP + H+ + NADH → 6-methyl-octanoyl-ACP + NAD+  (cytosol)
   Genes: SA21310_RS14755

35. 6-methyl-octanoyl-ACPmalonyl-[acyl-carrier-protein] C-acyltransferase (decarboxylating) (3OAS6M8), EC 2.3.1.41
   6-methyl-octanoyl-ACP + H+ + Malonyl-[acyl-carrier protein] → 8-methyl-3-oxo-decanoyl-ACP + acyl carrier protein + CO2  (cytosol)
   Genes: SA21310_RS12205 and SA21310_RS12210

36. 8-methyl-3-oxo-decanoyl-ACPNADP+ oxidoreductase (3OAR8M10), EC 1.1.1.100
   8-methyl-3-oxo-decanoyl-ACP + H+ + NADPH ⇌ 8-methyl-3-hydroxy-decanoyl-ACP + NADP+  (cytosol)
   Genes: SA21310_RS04655

37. 8-methyl-3-hydroxy-decanoyl-ACP hydro-lyase (3HAD8M10), EC 4.2.1.59
   8-methyl-3-hydroxy-decanoyl-ACP → 8-methyl-trans-dec-2-enoyl-ACP + H2O  (cytosol)

38. 8-methyl-trans-dec-2-enoyl-ACPNAD+ oxidoreductase (A-specific) (EAR8M10x), EC 1.3.1.9
   8-methyl-trans-dec-2-enoyl-ACP + H+ + NADH → 8-methyl-decanoyl-ACP + NAD+  (cytosol)
   Genes: SA21310_RS14755

39. 8-methyl-decanoyl-ACPmalonyl-[acyl-carrier-protein] C-acyltransferase (decarboxylating) (3OAS8M10), EC 2.3.1.41
   8-methyl-decanoyl-ACP + H+ + Malonyl-[acyl-carrier protein] → 10-methyl-3-oxo-dodecanoyl-ACP + acyl carrier protein + CO2  (cytosol)
   Genes: SA21310_RS12205 and SA21310_RS12210

40. 10-methyl-3-oxo-dodecanoyl-ACPNADP+ oxidoreductase (3OAR10M12), EC 1.1.1.100
   10-methyl-3-oxo-dodecanoyl-ACP + H+ + NADPH ⇌ 10-methyl-3-hydroxy-dodecanoyl-ACP + NADP+  (cytosol)
   Genes: SA21310_RS04655

41. 10-methyl-3-hydroxy-dodecanoyl-ACP hydro-lyase (3HAD10M12), EC 4.2.1.59
   10-methyl-3-hydroxy-dodecanoyl-ACP → 10-methyl-trans-dodec-2-enoyl-ACP + H2O  (cytosol)

42. 10-methyl-trans-dodec-2-enoyl-ACPNAD+ oxidoreductase (A-specific) (EAR10M12x), EC 1.3.1.9
   10-methyl-trans-dodec-2-enoyl-ACP + H+ + NADH → 10-methyl-dodecanoyl-ACP + NAD+  (cytosol)
   Genes: SA21310_RS14755

43. 10-methyl-dodecanoyl-ACPmalonyl-[acyl-carrier-protein] C-acyltransferase (decarboxylating) (3OAS10M12), EC 2.3.1.41
   10-methyl-dodecanoyl-ACP + H+ + Malonyl-[acyl-carrier protein] → 12-methyl-3-oxo-tetra-decanoyl-ACP + acyl carrier protein + CO2  (cytosol)
   Genes: SA21310_RS12205 and SA21310_RS12210

44. 12-methyl-3-oxo-tetra-decanoyl-ACPNADP+ oxidoreductase (3OAR12M14), EC 1.1.1.100
   12-methyl-3-oxo-tetra-decanoyl-ACP + H+ + NADPH ⇌ 12-methyl-3-hydroxy-tetra-decanoyl-ACP + NADP+  (cytosol)
   Genes: SA21310_RS04655

45. 12-methyl-3-hydroxy-tetra-decanoyl-ACP hydro-lyase (3HAD12M14), EC 4.2.1.59
   12-methyl-3-hydroxy-tetra-decanoyl-ACP → 12-methyl-trans-tetra-dec-2-enoyl-ACP + H2O  (cytosol)

46. 12-methyl-trans-tetra-dec-2-enoyl-ACPNAD+ oxidoreductase (A-specific) (EAR12M14x), EC 1.3.1.9
   12-methyl-trans-tetra-dec-2-enoyl-ACP + H+ + NADH → 12-methyl-tetra-decanoyl-ACP + NAD+  (cytosol)
   Genes: SA21310_RS14755

47. 12-methyl-tetra-decanoyl-ACPmalonyl-[acyl-carrier-protein] C-acyltransferase (decarboxylating) (3OAS12M14), EC 2.3.1.41
   12-methyl-tetra-decanoyl-ACP + H+ + Malonyl-[acyl-carrier protein] → 14-methyl-3-oxo-hexa-decanoyl-ACP + acyl carrier protein + CO2  (cytosol)
   Genes: SA21310_RS12205 and SA21310_RS12210

48. 14-methyl-3-oxo-hexa-decanoyl-ACPNADP+ oxidoreductase (3OAR14M16), EC 1.1.1.100
   14-methyl-3-oxo-hexa-decanoyl-ACP + H+ + NADPH ⇌ 14-methyl-3-hydroxy-hexa-decanoyl-ACP + NADP+  (cytosol)
   Genes: SA21310_RS04655

49. 14-methyl-3-hydroxy-hexa-decanoyl-ACP hydro-lyase (3HAD14M16), EC 4.2.1.59
   14-methyl-3-hydroxy-hexa-decanoyl-ACP → 14-methyl-trans-hexa-dec-2-enoyl-ACP + H2O  (cytosol)

50. 14-methyl-trans-hexa-dec-2-enoyl-ACPNAD+ oxidoreductase (A-specific) (EAR14M16x), EC 1.3.1.9
   14-methyl-trans-hexa-dec-2-enoyl-ACP + H+ + NADH → 14-methyl-hexa-decanoyl-ACP + NAD+  (cytosol)
   Genes: SA21310_RS14755

51. acyl-CoA dehydrogenase (octanoyl-CoA), reversed (ACOAD3rev), EC 1.3.8.7, 1.3.8.8
   H+ + NADH + trans-Oct-2-enoyl-CoA → NAD+ + Octanoyl-CoA (n-C8:0CoA)  (cytosol)
   Genes: SA21310_RS06460

52. acyl-CoA dehydrogenase (decanoyl-CoA), reversed (ACOAD4rev), EC 1.3.8.7, 1.3.8.8
   trans-Dec-2-enoyl-CoA + H+ + NADH → Decanoyl-CoA (n-C10:0CoA) + NAD+  (cytosol)
   Genes: SA21310_RS06460

53. acyl-CoA dehydrogenase (dodecanoyl-CoA), reversed (ACOAD5rev), EC 1.3.8.7, 1.3.8.8
   trans-Dodec-2-enoyl-CoA + H+ + NADH → Dodecanoyl-CoA (n-C12:0CoA) + NAD+  (cytosol)
   Genes: SA21310_RS06460

54. acyl-CoA dehydrogenase (tetradecanoyl-CoA), reversed (ACOAD6rev), EC 1.3.8.7, 1.3.8.8
   H+ + NADH + trans-Tetradec-2-enoyl-CoA → NAD+ + Tetradecanoyl-CoA (n-C14:0CoA)  (cytosol)
   Genes: SA21310_RS06460

55. acyl-CoA dehydrogenase (hexadecanoyl-CoA), irreversible (ACOAD7i), EC 1.3.8.7, 1.3.8.8
   H+ + trans-Hexadec-2-enoyl-CoA + NADH → NAD+ + Palmitoyl-CoA (n-C16:0CoA)  (cytosol)
   Genes: SA21310_RS06460

56. 10-methyl-trans-undec-2-enoyl-ACPNAD+ oxidoreductase (A-specific) (EAR10M11x), EC 1.3.1.9
   10-methyl-trans-undec-2-enoyl-ACP + H+ + NADH → 10-methyl-undecanoyl-ACP + NAD+  (cytosol)
   Genes: SA21310_RS14755

57. 10-methyl-undecanoyl-ACPmalonyl-[acyl-carrier-protein] C-acyltransferase (decarboxylating) (3OAS10M11), EC 2.3.1.41
   10-methyl-undecanoyl-ACP + H+ + Malonyl-[acyl-carrier protein] → 12-methyl-3-oxo-tridecanoyl-ACP + acyl carrier protein + CO2  (cytosol)
   Genes: SA21310_RS12205 and SA21310_RS12210

58. 12-methyl-3-oxo-tridecanoyl-ACPNADP+ oxidoreductase (3OAR12M13), EC 1.1.1.100
   12-methyl-3-oxo-tridecanoyl-ACP + H+ + NADPH ⇌ 12-methyl-3-hydroxy-tridecanoyl-ACP + NADP+  (cytosol)
   Genes: SA21310_RS04655

59. 12-methyl-trans-tridec-2-enoyl-ACPNAD+ oxidoreductase (A-specific) (EAR12M13x), EC 1.3.1.9
   12-methyl-trans-tridec-2-enoyl-ACP + H+ + NADH → 12-methyl-tridecanoyl-ACP + NAD+  (cytosol)
   Genes: SA21310_RS14755

60. 12-methyl-tridecanoyl-ACPmalonyl-[acyl-carrier-protein] C-acyltransferase (decarboxylating) (3OAS12M13), EC 2.3.1.41
   12-methyl-tridecanoyl-ACP + H+ + Malonyl-[acyl-carrier protein] → 14-methyl-3-oxo-pentadecanoyl-ACP + acyl carrier protein + CO2  (cytosol)
   Genes: SA21310_RS12205 and SA21310_RS12210

61. 14-methyl-3-oxo-pentadecanoyl-ACPNADP+ oxidoreductase (3OAR14M15), EC 1.1.1.100
   14-methyl-3-oxo-pentadecanoyl-ACP + H+ + NADPH ⇌ 14-methyl-3-hydroxy-pentadecanoyl-ACP + NADP+  (cytosol)
   Genes: SA21310_RS04655

62. 14-methyl-trans-pentadec-2-enoyl-ACPNAD+ oxidoreductase (A-specific) (EAR14M15x), EC 1.3.1.9
   14-methyl-trans-pentadec-2-enoyl-ACP + H+ + NADH → 14-methyl-pentadecanoyl-ACP + NAD+  (cytosol)
   Genes: SA21310_RS14755

63. 4-methyl-trans-pent-2-enoyl-ACPNAD+ oxidoreductase (A-specific) (EAR4M5x), EC 1.3.1.9
   4-methyl-trans-pent-2-enoyl-ACP + H+ + NADH → 4-methyl-pentanoyl-ACP + NAD+  (cytosol)
   Genes: SA21310_RS14755

64. 4-methyl-pentanoyl-ACPmalonyl-[acyl-carrier-protein] C-acyltransferase (decarboxylating) (3OAS4M5), EC 2.3.1.41
   4-methyl-pentanoyl-ACP + H+ + Malonyl-[acyl-carrier protein] → 6-methyl-3-oxo-heptanoyl-ACP + acyl carrier protein + CO2  (cytosol)
   Genes: SA21310_RS12210 and SA21310_RS12205

65. 6-methyl-3-oxo-heptanoyl-ACPNADP+ oxidoreductase (3OAR6M7), EC 1.1.1.100
   6-methyl-3-oxo-heptanoyl-ACP + H+ + NADPH ⇌ 6-methyl-3-hydroxy-heptanoyl-ACP + NADP+  (cytosol)
   Genes: SA21310_RS04655

66. 6-methyl-trans-hept-2-enoyl-ACPNAD+ oxidoreductase (A-specific) (EAR6M7x), EC 1.3.1.9
   6-methyl-trans-hept-2-enoyl-ACP + H+ + NADH → 6-methyl-heptanoyl-ACP + NAD+  (cytosol)
   Genes: SA21310_RS14755

67. 6-methyl-heptanoyl-ACPmalonyl-[acyl-carrier-protein] C-acyltransferase (decarboxylating) (3OAS6M7), EC 2.3.1.41
   6-methyl-heptanoyl-ACP + H+ + Malonyl-[acyl-carrier protein] → 8-methyl-3-oxo-nonanoyl-ACP + acyl carrier protein + CO2  (cytosol)
   Genes: SA21310_RS12210 and SA21310_RS12205

68. 8-methyl-3-oxo-nonanoyl-ACPNADP+ oxidoreductase (3OAR8M9), EC 1.1.1.100
   8-methyl-3-oxo-nonanoyl-ACP + H+ + NADPH ⇌ 8-methyl-3-hydroxy-nonanoyl-ACP + NADP+  (cytosol)
   Genes: SA21310_RS04655

69. 8-methyl-trans-non-2-enoyl-ACPNAD+ oxidoreductase (A-specific) (EAR8M9x), EC 1.3.1.9
   8-methyl-trans-non-2-enoyl-ACP + H+ + NADH → 8-methyl-nonanoyl-ACP + NAD+  (cytosol)
   Genes: SA21310_RS14755

70. 8-methyl-nonanoyl-ACPmalonyl-[acyl-carrier-protein] C-acyltransferase (decarboxylating) (3OAS8M9), EC 2.3.1.41
   8-methyl-nonanoyl-ACP + H+ + Malonyl-[acyl-carrier protein] → 10-methyl-3-oxo-undecanoyl-ACP + acyl carrier protein + CO2  (cytosol)
   Genes: SA21310_RS12205 and SA21310_RS12210

71. 10-methyl-3-oxo-undecanoyl-ACPNADP+ oxidoreductase (3OAR10M11), EC 1.1.1.100
   10-methyl-3-oxo-undecanoyl-ACP + H+ + NADPH ⇌ 10-methyl-3-hydroxy-undecanoyl-ACP + NADP+  (cytosol)
   Genes: SA21310_RS04655

72. 2-Methylprop-2-enoyl-CoA (2-Methylbut-2-enoyl-CoA) (ECOAH9), EC 4.2.1.17
   2-methylcrotonoyl-CoA(4-) + H2O ⇌ (2S,3S)-3-hydroxy-2-methylbutanoyl-CoA(4-)  (cytosol)
   Genes: SA21310_RS06215

73. 3-hydroxyacyl-CoA dehydrogenase (2-Methylacetoacetyl-CoA) (HACD9), EC 1.1.1.35
   (2S,3S)-3-hydroxy-2-methylbutanoyl-CoA(4-) + NAD+ ⇌ 2-methylacetoacetyl-CoA(4-) + H+ + NADH  (cytosol)
   Genes: SA21310_RS06215 and (SA21310_RS06215 or SA21310_RS15505)

74. Fatty-Acid- Coenzyme A Ligase (Tetradecanoate) (FACOAL140i), EC 6.2.1.3
   ATP + CoA + tetradecanoate (n-C14:0) → AMP + Diphosphate + Tetradecanoyl-CoA (n-C14:0CoA)  (cytosol)
   Genes: SA21310_RS06445 or SA21310_RS05755 or SA21310_RS06205

75. C160 Fatty Acid Activation (FACOAL160i), EC 6.2.1.3
   ATP + CoA + Hexadecanoate (n-C16:0) → AMP + Palmitoyl-CoA (n-C16:0CoA) + Diphosphate  (cytosol)
   Genes: SA21310_RS06445 or SA21310_RS05755 or SA21310_RS06205

76. Fatty-Acid- Coenzyme A Ligase (Hexadecenoate) (FACOAL161)
   ATP + CoA + Hexadecenoate (n-C16:1) ⇌ AMP + Hexadecenoyl-CoA (n-C16:1CoA) + Diphosphate  (cytosol)
   Genes: SA21310_RS05755 or SA21310_RS06205 or SA21310_RS06445

77. C180 Fatty Acid Activation (FACOAL180i), EC 6.2.1.3
   ATP + CoA + octadecanoate (n-C18:0) → AMP + Diphosphate + Stearoyl-CoA (n-C18:0CoA)  (cytosol)
   Genes: SA21310_RS06445 or SA21310_RS05755 or SA21310_RS06205

78. C181 Fatty Acid Activation (FACOAL181i), EC 6.2.1.3
   ATP + CoA + octadecenoate (n-C18:1) → AMP + Octadecenoyl-CoA (n-C18:1CoA) + Diphosphate  (cytosol)
   Genes: SA21310_RS06205 or SA21310_RS05755 or SA21310_RS06445

79. fatty-acid--CoA ligase (ANTEISO15) (FACOALAI15), EC 6.2.1.3
   ATP + CoA + Fatty acid (Anteiso-C15:0) ⇌ fa4coa,Anteiso-C15:0 CoA Anteisopentadecanoyl-CoA + AMP + Diphosphate  (cytosol)
   Genes: SA21310_RS06445 or SA21310_RS05755 or SA21310_RS06205

80. fatty-acid--CoA ligase (ANTEISO17) (FACOALAI17), EC 6.2.1.3
   ATP + CoA + Fatty acid (Anteiso-C17:0) ⇌ fa12coa,Anteiso-C17:0 CoA Anteisoheptadecanoyl-CoA + AMP + Diphosphate  (cytosol)
   Genes: SA21310_RS06445 or SA21310_RS05755 or SA21310_RS06205

81. fatty-acid--CoA ligase (ISO14) (FACOALI14), EC 6.2.1.3
   ATP + CoA + Fatty acid (Iso-C14:0) ⇌ AMP + fa1coa,Iso-C14:0 CoA Isotetradecanoyl-CoA + Diphosphate  (cytosol)
   Genes: SA21310_RS05755 or SA21310_RS06205 or SA21310_RS06445

82. fatty-acid--CoA ligase (ISO15) (FACOALI15), EC 6.2.1.3
   ATP + CoA + Fatty acid (Iso-C15:0) ⇌ AMP + fa3coa,Iso-C15:0 CoA Isopentadecanoyl-CoA + Diphosphate  (cytosol)
   Genes: SA21310_RS06445 or SA21310_RS06205 or SA21310_RS05755

83. fatty-acid--CoA ligase (ISO16) (FACOALI16), EC 6.2.1.3
   ATP + CoA + Fatty acid (iso-C16:0) ⇌ AMP + fa6coa,Iso-C16:0 CoA Isohexadecanoyl-CoA + Diphosphate  (cytosol)
   Genes: SA21310_RS06445 or SA21310_RS06205 or SA21310_RS05755

84. fatty-acid--CoA ligase (ISO17) (FACOALI17), EC 6.2.1.3
   ATP + CoA + Fatty acid (Iso-C17:0) ⇌ AMP + fa11coa, Iso-C17:0 CoA Isoheptadecanoyl-CoA + Diphosphate  (cytosol)
   Genes: SA21310_RS06205 or SA21310_RS05755 or SA21310_RS06445

85. 3-hydroxyacyl-CoA dehydrogenase (acetoacetyl-CoA) (HACD1), EC 1.1.1.35
   Acetoacetyl-CoA + H+ + NADH ⇌ (S)-3-hydroxybutanoyl-CoA(4-) + NAD+  (cytosol)
   Genes: SA21310_RS06215 and (SA21310_RS06215 or SA21310_RS15505)

86. 3-hydroxyacyl-CoA dehydrogenase (3-oxohexanoyl-CoA) (HACD2), EC 1.1.1.35
   3-Oxohexanoyl-CoA + H+ + NADH ⇌ (S)-3-Hydroxyhexanoyl-CoA + NAD+  (cytosol)
   Genes: (SA21310_RS06215 or SA21310_RS15505) and SA21310_RS06215

87. 3-hydroxyacyl-CoA dehydrogenase (3-oxooctanoyl-CoA) (HACD3), EC 1.1.1.35
   3-Oxooctanoyl-CoA + H+ + NADH ⇌ (S)-3-Hydroxyoctanoyl-CoA + NAD+  (cytosol)
   Genes: SA21310_RS06215 and (SA21310_RS15505 or SA21310_RS06215)

88. 3-hydroxyacyl-CoA dehydrogenase (3-oxodecanoyl-CoA) (HACD4), EC 1.1.1.35
   3-Oxodecanoyl-CoA + H+ + NADH ⇌ (S)-3-Hydroxydecanoyl-CoA + NAD+  (cytosol)
   Genes: (SA21310_RS15505 or SA21310_RS06215) and SA21310_RS06215

89. 3-hydroxyacyl-CoA dehydrogenase (3-oxododecanoyl-CoA) (HACD5), EC 1.1.1.35
   3-Oxododecanoyl-CoA + H+ + NADH ⇌ (S)-3-Hydroxydodecanoyl-CoA + NAD+  (cytosol)
   Genes: SA21310_RS06215 and (SA21310_RS15505 or SA21310_RS06215)

90. 3-hydroxyacyl-CoA dehydrogenase (3-oxotetradecanoyl-CoA) (HACD6), EC 1.1.1.35
   3-Oxotetradecanoyl-CoA + H+ + NADH ⇌ (S)-3-Hydroxytetradecanoyl-CoA + NAD+  (cytosol)
   Genes: SA21310_RS06215 and (SA21310_RS15505 or SA21310_RS06215)

91. 3-hydroxyacyl-CoA dehydrogenase (3-oxohexadecanoyl-CoA) (HACD7), EC 1.1.1.35
   3-oxopalmitoyl-CoA(4-) + H+ + NADH ⇌ (S)-3-Hydroxyhexadecanoyl-CoA + NAD+  (cytosol)
   Genes: (SA21310_RS15505 or SA21310_RS06215) and SA21310_RS06215

92. 3-hydroxyadipyl-CoA dehydrogenase (NADH) (HADPCOADH3), EC 1.1.1.35
   (3S)-3-Hydroxyadipyl-CoA + NAD+ → H+ + NADH + 3-Oxoadipyl-CoA  (cytosol)
   Genes: (SA21310_RS15505 or SA21310_RS06215) and SA21310_RS06215

93. beta-ketoacyl-ACP synthase (KAS14), EC 2.3.1.41
   Acetyl-ACP + H+ + Malonyl-[acyl-carrier protein] → acyl carrier protein + Acetoacetyl-ACP + CO2  (cytosol)
   Genes: SA21310_RS12205 and SA21310_RS12210

94. 3-oxoacyl-[acyl-carrier-protein] reductase (n-C4:0) (3OAR40), EC 1.1.1.100
   Acetoacetyl-ACP + H+ + NADPH ⇌ (3R)-3-Hydroxyacyl-[acyl-carrier protein] + NADP+  (cytosol)
   Genes: SA21310_RS04655

95. 3-hydroxyacyl-[acyl-carrier-protein] dehydratase (n-C4:0) (3HAD40), EC 4.2.1.59
   (3R)-3-Hydroxyacyl-[acyl-carrier protein] → But-2-enoyl-[acyl-carrier protein] + H2O  (cytosol)

96. enoyl-[acyl-carrier-protein] reductase (NADH) (n-C4:0) (EAR40x), EC 1.3.1.9
   But-2-enoyl-[acyl-carrier protein] + H+ + NADH → Butyryl-ACP (n-C4:0ACP) + NAD+  (cytosol)
   Genes: SA21310_RS14755

97. 3-oxoacyl-[acyl-carrier-protein] synthase (n-C6:0) (3OAS60), EC 2.3.1.41
   Butyryl-ACP (n-C4:0ACP) + H+ + Malonyl-[acyl-carrier protein] → 3-Oxohexanoyl-[acyl-carrier protein] + acyl carrier protein + CO2  (cytosol)
   Genes: SA21310_RS12210 and SA21310_RS12205

98. 3-oxoacyl-[acyl-carrier-protein] reductase (n-C6:0) (3OAR60), EC 1.1.1.100
   3-Oxohexanoyl-[acyl-carrier protein] + H+ + NADPH ⇌ (R)-3-Hydroxyhexanoyl-[acyl-carrier protein] + NADP+  (cytosol)
   Genes: SA21310_RS04655

99. 3-hydroxyacyl-[acyl-carrier-protein] dehydratase (n-C6:0) (3HAD60), EC 4.2.1.59
   (R)-3-Hydroxyhexanoyl-[acyl-carrier protein] → H2O + trans-Hex-2-enoyl-[acyl-carrier protein]  (cytosol)

100. enoyl-[acyl-carrier-protein] reductase (NADH) (n-C6:0) (EAR60x), EC 1.3.1.9
   H+ + NADH + trans-Hex-2-enoyl-[acyl-carrier protein] → Hexanoyl-ACP (n-C6:0ACP) + NAD+  (cytosol)
   Genes: SA21310_RS14755

101. 3-oxoacyl-[acyl-carrier-protein] synthase (n-C8:0) (3OAS80), EC 2.3.1.41
   H+ + Hexanoyl-ACP (n-C6:0ACP) + Malonyl-[acyl-carrier protein] → 3-Oxooctanoyl-[acyl-carrier protein] + acyl carrier protein + CO2  (cytosol)
   Genes: SA21310_RS12210 and SA21310_RS12205

102. 3-oxoacyl-[acyl-carrier-protein] reductase (n-C8:0) (3OAR80), EC 1.1.1.100
   3-Oxooctanoyl-[acyl-carrier protein] + H+ + NADPH ⇌ (R)-3-Hydroxyoctanoyl-[acyl-carrier protein] + NADP+  (cytosol)
   Genes: SA21310_RS04655

103. 3-hydroxyacyl-[acyl-carrier-protein] dehydratase (n-C8:0) (3HAD80), EC 4.2.1.59
   (R)-3-Hydroxyoctanoyl-[acyl-carrier protein] → H2O + trans-Oct-2-enoyl-[acyl-carrier protein]  (cytosol)

104. enoyl-[acyl-carrier-protein] reductase (NADH) (n-C8:0) (EAR80x), EC 1.3.1.9
   H+ + NADH + trans-Oct-2-enoyl-[acyl-carrier protein] → NAD+ + Octanoyl-ACP (n-C8:0ACP)  (cytosol)
   Genes: SA21310_RS14755

105. 3-oxoacyl-[acyl-carrier-protein] synthase (n-C10:0) (3OAS100), EC 2.3.1.41
   H+ + Malonyl-[acyl-carrier protein] + Octanoyl-ACP (n-C8:0ACP) → 3-Oxodecanoyl-[acyl-carrier protein] + acyl carrier protein + CO2  (cytosol)
   Genes: SA21310_RS12205 and SA21310_RS12210

106. 3-oxoacyl-[acyl-carrier-protein] reductase (n-C10:0) (3OAR100), EC 1.1.1.100
   3-Oxodecanoyl-[acyl-carrier protein] + H+ + NADPH ⇌ (R)-3-Hydroxydecanoyl-[acyl-carrier protein] + NADP+  (cytosol)
   Genes: SA21310_RS04655

107. 3-hydroxyacyl-[acyl-carrier-protein] dehydratase (n-C10:0) (3HAD100), EC 4.2.1.59
   (R)-3-Hydroxydecanoyl-[acyl-carrier protein] → H2O + trans-Dec-2-enoyl-[acyl-carrier protein]  (cytosol)

108. enoyl-[acyl-carrier-protein] reductase (NADH) (n-C10:0) (EAR100x), EC 1.3.1.9
   H+ + NADH + trans-Dec-2-enoyl-[acyl-carrier protein] → Decanoyl-ACP (n-C10:0ACP) + NAD+  (cytosol)
   Genes: SA21310_RS14755

109. 3-oxoacyl-[acyl-carrier-protein] synthase (n-C12:0) (3OAS120), EC 2.3.1.41
   Decanoyl-ACP (n-C10:0ACP) + H+ + Malonyl-[acyl-carrier protein] → 3-Oxododecanoyl-[acyl-carrier protein] + acyl carrier protein + CO2  (cytosol)
   Genes: SA21310_RS12210 and SA21310_RS12205

110. 3-oxoacyl-[acyl-carrier-protein] reductase (n-C12:0) (3OAR120), EC 1.1.1.100
   3-Oxododecanoyl-[acyl-carrier protein] + H+ + NADPH ⇌ (R)-3-Hydroxydodecanoyl-[acyl-carrier protein] + NADP+  (cytosol)
   Genes: SA21310_RS04655

111. 3-hydroxyacyl-[acyl-carrier-protein] dehydratase (n-C12:0) (3HAD120), EC 4.2.1.59
   (R)-3-Hydroxydodecanoyl-[acyl-carrier protein] → H2O + trans-Dodec-2-enoyl-[acyl-carrier protein]  (cytosol)

112. enoyl-[acyl-carrier-protein] reductase (NADH) (n-C12:0) (EAR120x), EC 1.3.1.9
   H+ + NADH + trans-Dodec-2-enoyl-[acyl-carrier protein] → Dodecanoyl-ACP (n-C12:0ACP) + NAD+  (cytosol)
   Genes: SA21310_RS14755

113. 3-oxoacyl-[acyl-carrier-protein] synthase (n-C14:0) (3OAS140), EC 2.3.1.41
   Dodecanoyl-ACP (n-C12:0ACP) + H+ + Malonyl-[acyl-carrier protein] → 3-Oxotetradecanoyl-[acyl-carrier protein] + acyl carrier protein + CO2  (cytosol)
   Genes: SA21310_RS12210 and SA21310_RS12205

114. 3-oxoacyl-[acyl-carrier-protein] reductase (n-C14:0) (3OAR140), EC 1.1.1.100
   3-Oxotetradecanoyl-[acyl-carrier protein] + H+ + NADPH ⇌ (R)-3-Hydroxytetradecanoyl-[acyl-carrier protein] + NADP+  (cytosol)
   Genes: SA21310_RS04655

115. 3-hydroxyacyl-[acyl-carrier-protein] dehydratase (n-C14:0) (3HAD140), EC 4.2.1.59
   (R)-3-Hydroxytetradecanoyl-[acyl-carrier protein] → H2O + trans-Tetradec-2-enoyl-[acyl-carrier protein]  (cytosol)

116. enoyl-[acyl-carrier-protein] reductase (NADH) (n-C14:0) (EAR140x), EC 1.3.1.9
   H+ + NADH + trans-Tetradec-2-enoyl-[acyl-carrier protein] → Myristoyl-ACP (n-C14:0ACP) + NAD+  (cytosol)
   Genes: SA21310_RS14755

117. 3-oxoacyl-[acyl-carrier-protein] synthase (n-C16:0) (3OAS160), EC 2.3.1.41
   H+ + Malonyl-[acyl-carrier protein] + Myristoyl-ACP (n-C14:0ACP) → 3-Oxohexadecanoyl-[acyl-carrier protein] + acyl carrier protein + CO2  (cytosol)
   Genes: SA21310_RS12205 and SA21310_RS12210

118. 3-oxoacyl-[acyl-carrier-protein] reductase (n-C16:0) (3OAR160), EC 1.1.1.100
   3-Oxohexadecanoyl-[acyl-carrier protein] + H+ + NADPH ⇌ R-3-hydroxypalmitoyl-[acyl-carrier protein] + NADP+  (cytosol)
   Genes: SA21310_RS04655

119. 3-hydroxyacyl-[acyl-carrier-protein] dehydratase (n-C16:0) (3HAD160), EC 4.2.1.59
   R-3-hydroxypalmitoyl-[acyl-carrier protein] → H2O + trans-Hexadec-2-enoyl-[acyl-carrier protein]  (cytosol)

120. enoyl-[acyl-carrier-protein] reductase (NADH) (n-C16:0) (EAR160x), EC 1.3.1.9
   H+ + NADH + trans-Hexadec-2-enoyl-[acyl-carrier protein] → NAD+ + Palmitoyl-ACP (n-C16:0ACP)  (cytosol)
   Genes: SA21310_RS14755

121. 3-oxoacyl-[acyl-carrier-protein] synthase (n-C18:0) (3OAS180), EC 2.3.1.41
   H+ + Malonyl-[acyl-carrier protein] + Palmitoyl-ACP (n-C16:0ACP) → 3-Oxooctadecanoyl-[acyl-carrier protein] + acyl carrier protein + CO2  (cytosol)
   Genes: SA21310_RS12205 and SA21310_RS12210

122. 3-oxoacyl-[acyl-carrier-protein] reductase (n-C18:0) (3OAR180), EC 1.1.1.100
   3-Oxooctadecanoyl-[acyl-carrier protein] + H+ + NADPH ⇌ (R)-3-Hydroxyoctadecanoyl-[acyl-carrier protein] + NADP+  (cytosol)
   Genes: SA21310_RS04655

123. 3-hydroxyacyl-[acyl-carrier-protein] dehydratase (n-C18:0) (3HAD180), EC 4.2.1.59
   (R)-3-Hydroxyoctadecanoyl-[acyl-carrier protein] → H2O + trans-octadec-2-enoyl-[acyl-carrier protein]  (cytosol)

124. enoyl-[acyl-carrier-protein] reductase (NADH) (n-C18:0) (EAR180x), EC 1.3.1.9
   H+ + NADH + trans-octadec-2-enoyl-[acyl-carrier protein] → NAD+ + Octadecanoyl-ACP (n-C18:0ACP)  (cytosol)
   Genes: SA21310_RS14755